Ligilactobacillus_salivarius_MAG_02_testmultiplegenomes (TheMEMOLab/SalmonMicrobialGenomeAtlas_SMGA): Citric acid cycle
Organism: Ligilactobacillus salivarius
7 reactions and 6 genes.

reaction | equation | compartment | EC | gene rule | PMID
FRD2: fumarate reductase | Fumarate + Menaquinol 8 -> Menaquinone 8 + Succinate | cytosol | - | - | -
FRD3: fumarate reductase | 2-Demethylmenaquinol 8 + Fumarate -> 2-Demethylmenaquinone 8 + Succinate | cytosol | 1.3.99.1 | - | -
FRD7: fumarate reductase | Fumarate + Ubiquinol-8 -> Ubiquinone-8 + Succinate | cytosol | - | - | -
FUM: Fumarase | Fumarate + H2O <-> L-malate | cytosol | 4.2.1.2 | Ligilactobacillus_salivarius_MAG_02__testmultiplegenomes.RAST.CDS.183 | -
ME1: malic enzyme (NAD) | L-malate + NAD+ -> CO2 + NADH + Pyruvate | cytosol | 1.1.1.38, 1.1.1.39 | Ligilactobacillus_salivarius_MAG_02__testmultiplegenomes.RAST.CDS.355 | -
PC: pyruvate carboxylase | ATP + Bicarbonate + Pyruvate -> ADP + H+ + Oxaloacetate + phosphate | cytosol | 6.4.1.1 | Ligilactobacillus_salivarius_MAG_02__testmultiplegenomes.RAST.CDS.390 | -
PPCKr: phosphoenolpyruvate carboxykinase | ATP + Oxaloacetate <-> ADP + CO2 + Phosphoenolpyruvate | cytosol | - | Ligilactobacillus_salivarius_MAG_02__testmultiplegenomes.RAST.CDS.2080 or Ligilactobacillus_salivarius_MAG_02__testmultiplegenomes.RAST.CDS.1909 or Ligilactobacillus_salivarius_MAG_02__testmultiplegenomes.RAST.CDS.89 | -

Genes: Ligilactobacillus_salivarius_MAG_02__testmultiplegenomes.RAST.CDS.183, Ligilactobacillus_salivarius_MAG_02__testmultiplegenomes.RAST.CDS.355, Ligilactobacillus_salivarius_MAG_02__testmultiplegenomes.RAST.CDS.390, Ligilactobacillus_salivarius_MAG_02__testmultiplegenomes.RAST.CDS.2080, Ligilactobacillus_salivarius_MAG_02__testmultiplegenomes.RAST.CDS.1909, Ligilactobacillus_salivarius_MAG_02__testmultiplegenomes.RAST.CDS.89